reduced_model_S14 (LewisLabUCSD/iCHO3K): CHONDROITIN SYNTHESIS
Organism: an organism or community that the file does not name
44 reactions and 40 genes.

- udpgalactose + xyl-l-ser (protein) => proton + udp c9h11n2o12p2 + gal-xyl-l-ser (protein) in the Golgi apparatus. UDP-D-galactose:D-xylose galactosyltransferase, Golgi apparatus, encoded by B4galt7.
- udpgalactose + gal-xyl-l-ser (protein) => proton + udp c9h11n2o12p2 + (gal)2-xyl-l-ser (protein) in the Golgi apparatus. UDP-D-galactose:galactosylxylose galactosyltransferase, Golgi apparatus (EC 2.4.1.134), encoded by B3galt6.
- udp-d-glucuronate + (gal)2-xyl-l-ser (protein) => proton + udp c9h11n2o12p2 + chondroitin sulfate/heparan sulfate linkage region (glca-(gal)2-xyl-l-ser (protein)) in the Golgi apparatus. UDP-D-glucuronate:galactosylgalactosylxylose glucuronosyltransferase, Golgi apparatus, encoded by B3gat1 or B3gat3 or B3gat2.
- udp-n-acetyl-d-galactosamine + chondroitin sulfate/heparan sulfate linkage region (glca-(gal)2-xyl-l-ser (protein)) => proton + udp c9h11n2o12p2 + chondroitin sulfate precursor (galnac-glca-(gal)2-xyl-l-ser (protein)) in the Golgi apparatus. UDPGal-chondroitin acetylgalactosaminyltransferase I, Golgi, encoded by Csgalnact1 or Csgalnact2.
- 2 3'-phosphoadenosine 5'-phosphosulfate; (2r,3s,4r,5r)-5-(6-amino-9h-purin-9-yl)-4-hydroxy-2-({[(sulfonatooxy)phosphinato]oxy}methyl)oxolan-3-yl phosphate + chondroitin sulfate precursor (galnac-glca-(gal)2-xyl-l-ser (protein)) => 2 proton + 2 adenosine 3',5'-bismonophosphate + chondroitin sulfate a (galnac4s-glca), b (idoa2s-galnac4s), and e (galnac4,6dis-glca), precursor 1 in the Golgi apparatus. chondroitin 4-sulfotransferase, Golgi apparatus, encoded by Chst12 or Chst14 or Chst13 or Chst11.
- udp-d-glucuronate + chondroitin sulfate a (galnac4s-glca), b (idoa2s-galnac4s), and e (galnac4,6dis-glca), precursor 1 => proton + udp c9h11n2o12p2 + chondroitin sulfate a (galnac4s-glca) and b (idoa2s-galnac4s), precursor 2 in the Golgi apparatus. chondroitin glucuronyltransferase II, Golgi apparatus, encoded by (Chsy1 and Chpf) or (Chsy3 and Chpf) or (Chsy1 and Chpf2) or (Chsy3 and Chpf2).
- udp-n-acetyl-d-glucosamine + chondroitin sulfate a (galnac4s-glca) and b (idoa2s-galnac4s), precursor 2 => proton + udp c9h11n2o12p2 + chondroitin sulfate a (galnac4s-glca) and b (idoa2s-galnac4s), precursor 3 in the Golgi apparatus. uridine diphosphoacetylgalactosamine-chondroitin acetylgalactosaminyltransferase II, Golgi, encoded by (Chsy1 and Chpf) or (Chsy3 and Chpf) or Csgalnact2 or Csgalnact1.
- chondroitin sulfate a (galnac4s-glca) and b (idoa2s-galnac4s), precursor 3 => chondroitin sulfate b (idoa2s-galnac4s), precursor 4 in the Golgi apparatus. chondroitin-glucuronate 5-epimerase, encoded by Dse.
- 3'-phosphoadenosine 5'-phosphosulfate; (2r,3s,4r,5r)-5-(6-amino-9h-purin-9-yl)-4-hydroxy-2-({[(sulfonatooxy)phosphinato]oxy}methyl)oxolan-3-yl phosphate + chondroitin sulfate b (idoa2s-galnac4s), precursor 4 => proton + adenosine 3',5'-bismonophosphate + chondroitin sulfate b (idoa2s-galnac4s), precursor 5 in the Golgi apparatus. chondroitin 4-sulfotransferase, Golgi apparatus, encoded by Chst12 or Chst14 or Chst13 or Chst11.
- 3'-phosphoadenosine 5'-phosphosulfate; (2r,3s,4r,5r)-5-(6-amino-9h-purin-9-yl)-4-hydroxy-2-({[(sulfonatooxy)phosphinato]oxy}methyl)oxolan-3-yl phosphate + chondroitin sulfate b (idoa2s-galnac4s), precursor 5 => proton + adenosine 3',5'-bismonophosphate + chondroitin sulfate b / dermatan sulfate (idoa2s-galnac4s) proteoglycan in the Golgi apparatus. uronyl 2-sulfotransferase, Golgi, encoded by Ust.
- 3'-phosphoadenosine 5'-phosphosulfate; (2r,3s,4r,5r)-5-(6-amino-9h-purin-9-yl)-4-hydroxy-2-({[(sulfonatooxy)phosphinato]oxy}methyl)oxolan-3-yl phosphate + chondroitin sulfate a (galnac4s-glca) and b (idoa2s-galnac4s), precursor 3 => proton + adenosine 3',5'-bismonophosphate + chondroitin sulfate a (galnac4s-glca) proteoglycan in the Golgi apparatus. chondroitin 4-sulfotransferase, Golgi apparatus, encoded by Chst12 or Chst14 or Chst13 or Chst11.
- 2 3'-phosphoadenosine 5'-phosphosulfate; (2r,3s,4r,5r)-5-(6-amino-9h-purin-9-yl)-4-hydroxy-2-({[(sulfonatooxy)phosphinato]oxy}methyl)oxolan-3-yl phosphate + chondroitin sulfate precursor (galnac-glca-(gal)2-xyl-l-ser (protein)) => 2 proton + 2 adenosine 3',5'-bismonophosphate + chondroitin sulfate c (galnac6s-glca) and d (glcnac6s-glca2s), precursor 1 in the Golgi apparatus. chondroitin 6-sulfotransferase, Golgi apparatus, encoded by Hs6st3 or Hs6st1 or Hs6st2.
- udp-d-glucuronate + chondroitin sulfate c (galnac6s-glca) and d (glcnac6s-glca2s), precursor 1 => proton + udp c9h11n2o12p2 + chondroitin sulfate c (galnac6s-glca), precursor 2 in the Golgi apparatus. chondroitin glucuronyltransferase II, Golgi apparatus, encoded by (Chsy1 and Chpf) or (Chsy3 and Chpf) or (Chsy1 and Chpf2) or (Chsy3 and Chpf2).
- udp-n-acetyl-d-glucosamine + chondroitin sulfate c (galnac6s-glca), precursor 2 => proton + udp c9h11n2o12p2 + chondroitin sulfate c (galnac6s-glca), precursor 3 in the Golgi apparatus. uridine diphosphoacetylgalactosamine-chondroitin acetylgalactosaminyltransferase II, Golgi, encoded by (Chsy1 and Chpf) or (Chsy3 and Chpf) or Csgalnact2 or Csgalnact1.
- 3'-phosphoadenosine 5'-phosphosulfate; (2r,3s,4r,5r)-5-(6-amino-9h-purin-9-yl)-4-hydroxy-2-({[(sulfonatooxy)phosphinato]oxy}methyl)oxolan-3-yl phosphate + chondroitin sulfate c (galnac6s-glca), precursor 3 => proton + adenosine 3',5'-bismonophosphate + chondroitin sulfate c (galnac6s-glca) proteoglycan in the Golgi apparatus. chondroitin 6-sulfotransferase, Golgi apparatus, encoded by Hs6st3 or Hs6st1 or Hs6st2.
- 3'-phosphoadenosine 5'-phosphosulfate; (2r,3s,4r,5r)-5-(6-amino-9h-purin-9-yl)-4-hydroxy-2-({[(sulfonatooxy)phosphinato]oxy}methyl)oxolan-3-yl phosphate + chondroitin sulfate c (galnac6s-glca) and d (glcnac6s-glca2s), precursor 1 => proton + adenosine 3',5'-bismonophosphate + chondroitin sulfate d (glcnac6s-glca2s) precursor 2 in the Golgi apparatus. chondroitin 2-sulfotransferase, Golgi, encoded by Ust.
- udp-d-glucuronate + chondroitin sulfate d (glcnac6s-glca2s) precursor 2 => proton + udp c9h11n2o12p2 + chondroitin sulfate d (glcnac6s-glca2s), precursor 3 in the Golgi apparatus. chondroitin glucuronyltransferase II, Golgi apparatus, encoded by (Chsy1 and Chpf) or (Chsy3 and Chpf) or (Chsy1 and Chpf2) or (Chsy3 and Chpf2).
- udp-n-acetyl-d-glucosamine + chondroitin sulfate d (glcnac6s-glca2s), precursor 3 => proton + udp c9h11n2o12p2 + chondroitin sulfate d (glcnac6s-glca2s), precursor 4 in the Golgi apparatus. uridine diphosphoacetylgalactosamine-chondroitin acetylgalactosaminyltransferase II, Golgi, encoded by (Chsy1 and Chpf) or (Chsy3 and Chpf) or Csgalnact2 or Csgalnact1.
- 3'-phosphoadenosine 5'-phosphosulfate; (2r,3s,4r,5r)-5-(6-amino-9h-purin-9-yl)-4-hydroxy-2-({[(sulfonatooxy)phosphinato]oxy}methyl)oxolan-3-yl phosphate + chondroitin sulfate d (glcnac6s-glca2s), precursor 4 => proton + adenosine 3',5'-bismonophosphate + chondroitin sulfate d (glcnac6s-glca2s), precursor 5 in the Golgi apparatus. chondroitin 6-sulfotransferase, Golgi apparatus, encoded by Hs6st3 or Hs6st1 or Hs6st2.
- 3'-phosphoadenosine 5'-phosphosulfate; (2r,3s,4r,5r)-5-(6-amino-9h-purin-9-yl)-4-hydroxy-2-({[(sulfonatooxy)phosphinato]oxy}methyl)oxolan-3-yl phosphate + chondroitin sulfate d (glcnac6s-glca2s), precursor 5 => proton + adenosine 3',5'-bismonophosphate + chondroitin sulfate d (glcnac6s-glca2s) proteoglycan in the Golgi apparatus. chondroitin 2-sulfotransferase, Golgi, encoded by Ust.
- 2 3'-phosphoadenosine 5'-phosphosulfate; (2r,3s,4r,5r)-5-(6-amino-9h-purin-9-yl)-4-hydroxy-2-({[(sulfonatooxy)phosphinato]oxy}methyl)oxolan-3-yl phosphate + chondroitin sulfate c (galnac6s-glca) and d (glcnac6s-glca2s), precursor 1 => 2 proton + 2 adenosine 3',5'-bismonophosphate + chondroitin sulfate e (galnac4,6dis-glca), precursor 2 in the Golgi apparatus. chondroitin 4-sulfotransferase, Golgi apparatus, no gene assigned.
- udp-d-glucuronate + chondroitin sulfate e (galnac4,6dis-glca), precursor 2 => proton + udp c9h11n2o12p2 + chondroitin sulfate e (galnac4,6dis-glca), precursor 3 in the Golgi apparatus. chondroitin glucuronyltransferase II, Golgi apparatus, encoded by (Chsy1 and Chpf) or (Chsy3 and Chpf) or (Chsy1 and Chpf2) or (Chsy3 and Chpf2).
- udp-n-acetyl-d-glucosamine + chondroitin sulfate e (galnac4,6dis-glca), precursor 3 => proton + udp c9h11n2o12p2 + chondroitin sulfate e (galnac4,6dis-glca), precursor 4 in the Golgi apparatus. uridine diphosphoacetylgalactosamine-chondroitin acetylgalactosaminyltransferase II, Golgi, encoded by (Chsy1 and Chpf) or (Chsy3 and Chpf) or Csgalnact2 or Csgalnact1.
- 3'-phosphoadenosine 5'-phosphosulfate; (2r,3s,4r,5r)-5-(6-amino-9h-purin-9-yl)-4-hydroxy-2-({[(sulfonatooxy)phosphinato]oxy}methyl)oxolan-3-yl phosphate + chondroitin sulfate e (galnac4,6dis-glca), precursor 4 => proton + adenosine 3',5'-bismonophosphate + chondroitin sulfate e (galnac4,6dis-glca), precursor 5a in the Golgi apparatus. chondroitin 4-sulfotransferase, Golgi apparatus, encoded by Chst12 or Chst14 or Chst13 or Chst11.
- 3'-phosphoadenosine 5'-phosphosulfate; (2r,3s,4r,5r)-5-(6-amino-9h-purin-9-yl)-4-hydroxy-2-({[(sulfonatooxy)phosphinato]oxy}methyl)oxolan-3-yl phosphate + chondroitin sulfate e (galnac4,6dis-glca), precursor 5a => proton + adenosine 3',5'-bismonophosphate + chondroitin sulfate e (galnac4,6dis-glca) proteoglycan in the Golgi apparatus. chondroitin 6-sulfotransferase, Golgi apparatus, encoded by Chst7.
- 3'-phosphoadenosine 5'-phosphosulfate; (2r,3s,4r,5r)-5-(6-amino-9h-purin-9-yl)-4-hydroxy-2-({[(sulfonatooxy)phosphinato]oxy}methyl)oxolan-3-yl phosphate + chondroitin sulfate e (galnac4,6dis-glca), precursor 4 => proton + adenosine 3',5'-bismonophosphate + chondroitin sulfate e (galnac4,6dis-glca), precursor 5b in the Golgi apparatus. chondroitin 6-sulfotransferase, Golgi apparatus, encoded by Hs6st3 or Hs6st1 or Hs6st2.
- 3'-phosphoadenosine 5'-phosphosulfate; (2r,3s,4r,5r)-5-(6-amino-9h-purin-9-yl)-4-hydroxy-2-({[(sulfonatooxy)phosphinato]oxy}methyl)oxolan-3-yl phosphate + chondroitin sulfate e (galnac4,6dis-glca), precursor 5b => proton + adenosine 3',5'-bismonophosphate + chondroitin sulfate e (galnac4,6dis-glca) proteoglycan in the Golgi apparatus. chondroitin 4-sulfotransferase, Golgi apparatus, no gene assigned.
- udp-n-acetyl-d-glucosamine + chondroitin sulfate/heparan sulfate linkage region (glca-(gal)2-xyl-l-ser (protein)) => proton + udp c9h11n2o12p2 + heparan sulfate, precursor 1 in the Golgi apparatus. alpha-N-acetylglucosaminyltransferase I, Golgi apparatus, encoded by Extl3 or Extl2.
- udp-d-glucuronate + heparan sulfate, precursor 1 => proton + udp c9h11n2o12p2 + heparan sulfate, precursor 2 in the Golgi apparatus. heparan glucuronyltransferase II, encoded by Ext1 and Ext2.
- udp-n-acetyl-d-glucosamine + heparan sulfate, precursor 2 => proton + udp c9h11n2o12p2 + heparan sulfate, precursor 3 in the Golgi apparatus. Alpha-N-acetylglucosaminyltransferase II, encoded by (Extl3 or Extl1 or Ext1) and Ext2.
- udp-d-glucuronate + heparan sulfate, precursor 3 => proton + udp c9h11n2o12p2 + heparan sulfate, precursor 4 in the Golgi apparatus. heparan glucuronyltransferase II, encoded by Ext1 and Ext2.
- udp-n-acetyl-d-glucosamine + heparan sulfate, precursor 4 => proton + udp c9h11n2o12p2 + heparan sulfate, precursor 5 in the Golgi apparatus. alpha-N-acetylglucosaminyltransferase II, encoded by (Extl3 or Extl1 or Ext1) and Ext2.
- udp-d-glucuronate + heparan sulfate, precursor 5 => proton + udp c9h11n2o12p2 + heparan sulfate, precursor 6 in the Golgi apparatus. heparan glucuronyltransferase II, encoded by Ext1 and Ext2.
- udp-n-acetyl-d-glucosamine + heparan sulfate, precursor 6 => proton + udp c9h11n2o12p2 + heparan sulfate, precursor 7 in the Golgi apparatus. alpha-N-acetylglucosaminyltransferase II, encoded by (Extl3 or Extl1 or Ext1) and Ext2.
- udp-d-glucuronate + heparan sulfate, precursor 7 => proton + udp c9h11n2o12p2 + heparan sulfate, precursor 8 in the Golgi apparatus. heparan glucuronyltransferase II, encoded by Ext1 and Ext2.
- udp-n-acetyl-d-glucosamine + heparan sulfate, precursor 8 => proton + udp c9h11n2o12p2 + heparan sulfate, precursor 9 in the Golgi apparatus. alpha-N-acetylglucosaminyltransferase II, encoded by (Extl3 or Extl1 or Ext1) and Ext2.
- 4 h2o + 4 3'-phosphoadenosine 5'-phosphosulfate; (2r,3s,4r,5r)-5-(6-amino-9h-purin-9-yl)-4-hydroxy-2-({[(sulfonatooxy)phosphinato]oxy}methyl)oxolan-3-yl phosphate + heparan sulfate, precursor 9 => 4 proton + 4 adenosine 3',5'-bismonophosphate + 4 acetate + heparan sulfate, precursor 10 in the Golgi apparatus. GlcNAc N-deacetylase / N-sulfotransferase, encoded by LOC100758983 or LOC100762108 or Ndst1 or Ndst2.
- heparan sulfate, precursor 10 => heparan sulfate, precursor 11 in the Golgi apparatus. heparosan-N-sulfate-glucuronate 5-epimerase, encoded by Glce.
- 2 3'-phosphoadenosine 5'-phosphosulfate; (2r,3s,4r,5r)-5-(6-amino-9h-purin-9-yl)-4-hydroxy-2-({[(sulfonatooxy)phosphinato]oxy}methyl)oxolan-3-yl phosphate + heparan sulfate, precursor 11 => 2 proton + 2 adenosine 3',5'-bismonophosphate + heparan sulfate, precursor 12 in the Golgi apparatus. uronyl 2-sulfotransferase, Golgi, encoded by LOC100760748.
- 3 3'-phosphoadenosine 5'-phosphosulfate; (2r,3s,4r,5r)-5-(6-amino-9h-purin-9-yl)-4-hydroxy-2-({[(sulfonatooxy)phosphinato]oxy}methyl)oxolan-3-yl phosphate + heparan sulfate, precursor 12 => 3 proton + 3 adenosine 3',5'-bismonophosphate + heparan sulfate, precursor 13 in the Golgi apparatus. heparan sulfate 6-sulfotransferase, Golgi apparatus, encoded by Hs6st3 or Hs6st1 or Hs6st2.
- 3'-phosphoadenosine 5'-phosphosulfate; (2r,3s,4r,5r)-5-(6-amino-9h-purin-9-yl)-4-hydroxy-2-({[(sulfonatooxy)phosphinato]oxy}methyl)oxolan-3-yl phosphate + heparan sulfate, precursor 13 => proton + adenosine 3',5'-bismonophosphate + heparan sulfate, precursor 14 in the Golgi apparatus. heparin-glucosamine 3-O-sulfotransferase, encoded by Hs3st1 or Hs3st2 or LOC100770573 or Hs3st5 or Hs3st6.
- 3'-phosphoadenosine 5'-phosphosulfate; (2r,3s,4r,5r)-5-(6-amino-9h-purin-9-yl)-4-hydroxy-2-({[(sulfonatooxy)phosphinato]oxy}methyl)oxolan-3-yl phosphate + heparan sulfate, precursor 14 => proton + adenosine 3',5'-bismonophosphate + heparan sulfate, precursor 15 in the Golgi apparatus. heparin-glucosamine 3-O-sulfotransferase, encoded by Hs3st1 or Hs3st2 or LOC100770573 or Hs3st5 or Hs3st6.
- 3'-phosphoadenosine 5'-phosphosulfate; (2r,3s,4r,5r)-5-(6-amino-9h-purin-9-yl)-4-hydroxy-2-({[(sulfonatooxy)phosphinato]oxy}methyl)oxolan-3-yl phosphate + heparan sulfate, precursor 15 => proton + adenosine 3',5'-bismonophosphate + heparan sulfate proteoglycan in the Golgi apparatus. heparin-glucosamine 3-O-sulfotransferase, encoded by Hs3st1 or Hs3st2 or LOC100770573 or Hs3st5 or Hs3st6.
- udp-d-xylose + protein-linked serine residue (glycosaminoglycan attachment site) => proton + udp c9h11n2o12p2 + xyl-l-ser (protein) in the endoplasmic reticulum. UDP-xylose:protein xylosyltransferase, endoplasmic reticulum, encoded by Xylt1 or Xylt2 or LOC107980432.